One subsystem of M_xanthus_model_V3_hdca (BondonMickael/M_xanthus-E_coli-Predation), a genome-scale metabolic model of an organism or community that the file does not name: 28 reactions and 66 genes.
The model file names no subsystems; reactions are grouped by the subsystem or pathway that their identifiers have in BiGG, VMH, KEGG or MetaCyc, so a group may be only a fragment of its pathway.

- trans-4-Hydroxy-L-proline ⇌ cis-4-Hydroxy-D-proline in the cytosol. trans-4-Hydroxy-L-proline 2-epimerase (EC 5.1.1.8), encoded by MXAN_6199. Rhea 21153, 21155; KEGG R03296; MetaNetX MNXR108081.
- cis-4-Hydroxy-D-proline + O2 → 1-Pyrroline-4-hydroxy-2-carboxylate + H2O2 + H+ in the cytosol. cis-4-Hydroxy-D-proline:oxygen oxidoreductase (deaminating) (EC 1.4.3.3), encoded by MXAN_6200. KEGG R04221; MetaNetX MNXR108742.
- 2,5-Dioxopentanoate + NH3 → 1-Pyrroline-4-hydroxy-2-carboxylate + H2O + H+ in the cytosol. 1-Pyrroline-4-hydroxy-2-carboxylate aminohydrolase (decyclizing) (EC 3.5.4.22), encoded by MXAN_6203. Rhea 10561, 10563; KEGG R02280; MetaNetX MNXR107426.
- N-Acetylornithine + 2-Oxoglutarate ⇌ 2-Acetamido-5-oxopentanoate + L-Glutamate in the cytosol. N2-Acetyl-L-ornithine:2-oxoglutarate aminotransferase (EC 2.6.1.11), encoded by MXAN_3014. Rhea 18052; KEGG R02283; MetaNetX MNXR95388.
- ATP + L-Glutamate → ADP + L-Glutamyl 5-phosphate in the cytosol. ATP:L-glutamate 5-phosphotransferase (EC 2.7.2.11), encoded by MXAN_1357. Rhea 14878, 14880; KEGG R00239; MetaNetX MNXR100277.
- L-Glutamyl 5-phosphate + H+ + NADPH ⇌ L-Glutamate5-semialdehyde + NADP + Phosphate in the cytosol. [L-glutamate-5-semialdehyde:NADP+ 5-oxidoreductase (phosphorylating)] (EC 1.2.1.41), encoded by xx.
- 2-Oxoglutarate + Ornithine ⇌ L-Glutamate5-semialdehyde + L-Glutamate in the cytosol. L-Ornithine:2-oxo-acid aminotransferase (EC 2.6.1.13), encoded by MXAN_7377. Rhea 25163; KEGG R00667; MetaNetX MNXR102220.
- L-Glutamate5-semialdehyde + H2O + NAD → L-Glutamate + 2 H+ + NADH in the cytosol. L-Glutamate 5-semialdehyde:NAD+ oxidoreductase (EC 1.5.1.12, 1.2.1.88), encoded by MXAN_5891 or MXAN_5891. Rhea 30236, 30238; KEGG R00245; MetaNetX MNXR103352.
- Acetyl-CoA + L-Glutamate → N-Acetyl-L-glutamate + CoA + H+ in the cytosol. Acetyl-CoA:L-glutamate N-acetyltransferase (EC 2.3.1.1), encoded by MXAN_3222 and MXAN_4010 and MXAN_4576 and MXAN_5465 and MXAN_1686 and MXAN_1062 and MXAN_5851 and MXAN_1633 and MXAN_2367 and MXAN_6984 and MXAN_3661 and MXAN_3054 and MXAN_4161 and MXAN_6704 and MXAN_6182 and MXAN_2615 and MXAN_3980 and MXAN_1523 and MXAN_2839 and MXAN_5385 and MXAN_0262 and MXAN_5917 and MXAN_4594 and MXAN_1390 and MXAN_1237 and MXAN_1079 and MXAN_4566 and MXAN_6424 and MXAN_0517 and MXAN_4417 and MXAN_5306 and MXAN_3439 and MXAN_0112 and MXAN_0328 and MXAN_1748 and MXAN_2329. Rhea 24295; KEGG R00259; MetaNetX MNXR95259.
- N-Acetyl-L-glutamate + ATP ⇌ n-acetylglutamyl-phosphate + ADP in the cytosol. ATP:N-acetyl-L-glutamate 5-phosphotransferase (EC 2.7.2.8), encoded by MXAN_5105 or MXAN_5105. Rhea 14632; KEGG R02649; MetaNetX MNXR95256.
- n-acetylglutamyl-phosphate + H+ + NADPH → 2-Acetamido-5-oxopentanoate + NADP + Phosphate in the cytosol. N-acetyl-L-glutamate-5-semialdehyde:NADP+ 5-oxidoreductase (phosphrylating) [c] (EC 1.2.1.38), encoded by MXAN_5110. Rhea 21591; KEGG R03443; MetaNetX MNXR95530.
- L-Glutamate5-semialdehyde → 1-Pyrroline-5-carboxylate + H2O + H+ in the cytosol. L-glutamate 5-semialdehyde dehydratase (spontaneous), no gene assigned. Rhea 28237; KEGG R03314; MetaNetX MNXR99897, MNXR139188.
- FAD + L-Proline ⇌ 1-Pyrroline-5-carboxylate + FADH2 in the cytosol. Proline dehydrogenase (EC 1.5.99.8), encoded by MXAN_7405. KEGG R10507; MetaNetX MNXR139796, MNXR103187.
- 4-Guanidinobutanamide + H2O → 4-Guanidinobutanoate + NH3 in the cytosol. 4-Guanidinobutanamide amidohydrolase (EC 3.5.1.4), encoded by MXAN_2064. Rhea 34378, 34376; KEGG R03180; MetaNetX MNXR95812.
- N-Acetylornithine + Carbamoylphosphate → N-Acetyl-L-citrulline + H+ + Phosphate in the cytosol. carbamoyl-phosphate:N2-acetyl-L-ornithine carbamoyltransferase (EC 2.1.3.9), encoded by MXAN_5104. Rhea 18612; KEGG R07245; MetaNetX MNXR110930.
- N-Acetyl-L-citrulline + H2O ⇌ Acetate + Citrulline in the cytosol. N-acetyl-L-citrulline amidohydrolase (EC 3.5.1.16), encoded by (MXAN_0255 and MXAN_1012) or MXAN_5106. KEGG R09107; MetaNetX MNXR112547.
- N-Acetylornithine + H2O ⇌ Acetate + Ornithine in the cytosol. N2-Acetyl-L-ornithine amidohydrolase (EC 3.5.1.16, 3.5.1.14), encoded by (MXAN_0255 and MXAN_1012) or MXAN_5106. Rhea 15944; KEGG R00669; MetaNetX MNXR95377.
- Ornithine → NH3 + L-Proline in the cytosol. L-ornithine ammonia-lyase (cyclizing; L-proline-forming) [c] (EC 4.3.1.12), encoded by MXAN_7463 and MXAN_7058. Rhea 24369, 24371; KEGG R00671; MetaNetX MNXR102218.
- Carbamoylphosphate + Ornithine → Citrulline + H+ + Phosphate in the cytosol. Carbamoyl-phosphate:L-ornithine carbamoyltransferase (EC 2.1.3.3), encoded by MXAN_5104. Rhea 19516; KEGG R01398; MetaNetX MNXR141874, MNXR102137.
- H+ + Ornithine → CO2 + Putrescine in the cytosol. L-ornithine carboxy-lyase (putrescine-forming) (EC 4.1.1.17), no gene assigned. Rhea 22967, 22965; KEGG R00670; MetaNetX MNXR102209.
- Ornithine + Urea ⇌ L-Arginine + H2O in the cytosol. L-Arginine amidinohydrolase (EC 3.5.3.1), encoded by xx.
- L-Arginine + H2O → Citrulline + NH3 in the cytosol. L-Arginine iminohydrolase (EC 3.5.3.6), encoded by MXAN_4401. Rhea 19600; KEGG R00552; MetaNetX MNXR95941, MNXR141840.
- L-Arginine + H+ → Agmatine + CO2 in the cytosol. L-arginine carboxy-lyase (agmatine-forming) [c] (EC 4.1.1.19), encoded by MXAN_2742 or MXAN_2742. Rhea 17644; KEGG R00566; MetaNetX MNXR95940.
- Agmatine + H2O → Putrescine + Urea in the cytosol. Agmatine amidinohydrolase (EC 3.5.3.11), encoded by MXAN_4431. Rhea 13932; KEGG R01157; MetaNetX MNXR95554.
- L-Arginine + Succinyl-CoA → CoA + H+ + N2-Succinyl-L-arginine in the cytosol. succinyl-CoA:L-arginine N2-succinyltransferase (EC 2.3.1.109), encoded by MXAN_6454. Rhea 15188; KEGG R00832; MetaNetX MNXR96115.
- 2 H2O + 2 H+ + N2-Succinyl-L-arginine → CO2 + 2 NH3 + N2-Succinyl-L-ornithine in the cytosol. N2-succinyl-L-arginine iminohydrolase (decarboxylating) (EC 3.5.3.23, 2.6.1.69), encoded by MXAN_1056. Rhea 19536, 19534; KEGG R04189; MetaNetX MNXR104239.
- 4-Aminobutanal + H2O + NADP ⇌ GABA + 2 H+ + NADPH in the cytosol. 4-Aminobutyraldehyde:NAD+ oxidoreductase (EC 1.2.1.3), encoded by MXAN_0625 and MXAN_6986 and MXAN_2841 and MXAN_7391 and MXAN_5040 and MXAN_0626 and MXAN_2844. Rhea 30806; KEGG R01986; MetaNetX MNXR94991.
- 4-Aminobutanal + H2O + NAD ⇌ GABA + 2 H+ + NADH in the cytosol. 4-aminobutanal:NAD+ 1-oxidoreductase (EC 1.2.1.19, 1.2.1.-, 1.2.1.3), encoded by MXAN_0625 and MXAN_6986 and MXAN_2841 and MXAN_7391 and MXAN_5040 and MXAN_0626 and MXAN_2844. Rhea 19108, 19106; KEGG R02549; MetaNetX MNXR95191.

Subsystem: Arginine and proline metabolism